A KEGG organism pathway
Organism: Thermotoga sp. RQ7 (Prokaryotes > Bacteria > Thermotogota > Thermotoga)
Projected from a reference pathway through KEGG orthologs, so not all of it need apply to this organism.

Reactions:
NADP+ => NADPH. Isocitrate + NADP+ <=> 2-Oxoglutarate + CO2 + NADPH + H+ (R00267, EC 1.1.1.42). Catalysed by isocitrate dehydrogenase: TRQ7_08595.
NADP+ => NADPH. 6-Phospho-D-gluconate + NADP+ <=> D-Ribulose 5-phosphate + CO2 + NADPH + H+ (R01528, EC 1.1.1.44). Catalysed by 6-phosphogluconate dehydrogenase: TRQ7_02665.
NADP+ => NADPH. beta-D-Glucose 6-phosphate + NADP+ <=> D-Glucono-1,5-lactone 6-phosphate + NADPH + H+ (R02736, EC 1.1.1.363, 1.1.1.49). Catalysed by glucose-6-phosphate 1-dehydrogenase: TRQ7_08560.
L-Ornithine => Putrescine. L-Ornithine <=> Putrescine + CO2 (R00670, EC 4.1.1.17). Catalysed by ornithine decarboxylase: TRQ7_05465.
Putrescine => Spermidine. S-Adenosylmethioninamine + Putrescine <=> 5'-Methylthioadenosine + Spermidine (R01920, EC 2.5.1.16). Catalysed by spermidine synthase: TRQ7_01445.
Cadaverine => Aminopropylcadaverine. S-Adenosylmethioninamine + Cadaverine <=> 5'-Methylthioadenosine + Aminopropylcadaverine (R08359, EC 2.5.1.16). Catalysed by spermidine synthase: TRQ7_01445.

Name of this pathway: Glutathione metabolism - Thermotoga sp. RQ7
KEGG pathway thr00480
Class: Metabolism > Metabolism of other amino acids
